Lactobacillus amylovorus GRL 1112 (Tjmoutinho/Lactobacillus): Geraniol degradation
Organism: Lactobacillus amylovorus GRL 1112
3 reactions and 1 gene.
The model file names no subsystems; reactions are grouped by the subsystem or pathway that their identifiers have in BiGG, VMH, KEGG or MetaCyc, so a group may be only a fragment of its pathway.

1. rxn07875, EC 1.2.1.-, 1.2.1.86
   H2O + NAD + Geranial ⇌ NADH + 2 H+ + Geranic acid  (cytosol)
   Genes: 695560_._3_._peg_._896

2. rxn07876, EC 1.2.1.-
   H2O + NAD + (R)-(+)-Citronellal ⇌ NADH + 2 H+ + Citronellate  (cytosol)
   Genes: 695560_._3_._peg_._896

3. rxn07885, EC 1.2.1.-
   H2O + NAD + (S)-(-)-Citronellal ⇌ NADH + 2 H+ + Citronellate  (cytosol)
   Genes: 695560_._3_._peg_._896